Glyoxylate and dicarboxylate metabolism in Streptomyces gilvigriseus MUSC 26
Subsystem of EMBL GEMs Streptomyces gilvigriseus MUSC 26, a genome-scale metabolic model of Streptomyces gilvigriseus MUSC 26. It holds 3 reactions and 7 genes.
The model file names no subsystems; reactions are grouped by the subsystem or pathway that their identifiers have in BiGG, VMH, KEGG or MetaCyc, so a group may be only a fragment of its pathway.

reaction | equation | compartment | EC | gene rule | PMID
Glycolate oxidase | Glycolate + O2 -> Glyoxylate + Hydrogen peroxide | cytosol | 1.1.3.15 | WP_071655757.1 or WP_071657944.1 or (WP_071657393.1 and WP_071657394.1 and WP_079170360.1) | -
Glyoxylate oxidase | Glyoxylate + H2O + NAD+ -> 2 H+ + NADH + Oxalate | cytosol | - | WP_071658249.1 or WP_079170011.1 | -
Serine-glyoxilate aminotransferase | Glyoxylate + L-Serine <-> Glycine + Hydroxypyruvate | cytosol | 2.6.1.45 | - | -